# Cardiolipin Biosynthesis CL(20:4(5Z,8Z,11Z,14Z)/20:3(11Z,14Z,17Z)/14:0/20:2(11Z,14Z)) (SMP0333488)

Organism: Mus musculus
Category: Metabolite Pathway / Metabolic

## Summary
Cardiolipin (CL) is an important component of the inner mitochondrial membrane where it constitutes about 20% of the total lipid composition. It is essential for the optimal function of numerous enzymes that are involved in mitochondrial energy metabolism (Wikipedia). Cardiolipin biosynthesis occurs mainly in the mitochondria, but there also exists an alternative synthesis route for CDP-diacylglycerol that takes place in the endoplasmic reticulum. This second route may supplement this pathway. All membrane-localized enzymes are coloured dark green in the image. First, dihydroxyacetone phosphate (or glycerone phosphate) from glycolysis is used by the cytosolic enzyme glycerol-3-phosphate dehydrogenase [NAD(+)] to synthesize sn-glycerol 3-phosphate. Second, the mitochondrial outer membrane enzyme glycerol-3-phosphate acyltransferase esterifies an acyl-group to the sn-1 position of sn-glycerol 3-phosphate to form 1-acyl-sn-glycerol 3-phosphate (lysophosphatidic acid or LPA). Third, the enzyme 1-acyl-sn-glycerol-3-phosphate acyltransferase converts LPA into phosphatidic acid (PA or 1,2-diacyl-sn-glycerol 3-phosphate) by esterifying an acyl-group to the sn-2 position of the glycerol backbone. PA is then transferred to the inner mitochondrial membrane to continue cardiolipin synthesis. Fourth, magnesium-dependent phosphatidate cytidylyltransferase catalyzes the conversion of PA into CDP-diacylglycerol. Fifth, CDP-diacylglycerol--glycerol-3-phosphate 3-phosphatidyltransferase synthesizes phosphatidylglycerophosphate (PGP). Sixth, phosphatidylglycerophosphatase and protein-tyrosine phosphatase dephosphorylates PGP to form phosphatidylglycerol (PG). Last, cardiolipin synthase catalyzes the synthesis of cardiolipin by transferring a phosphatidyl group from a second CDP-diacylglycerol to PG. It requires a divalent metal cation cofactor.

## Reactions among these elements
1. Dihydroxyacetone phosphate + NADH => Glycerol 3-phosphate + NAD; enzyme: Glycerol-3-phosphate dehydrogenase [NAD(+)], cytoplasmic (Gpd1)
2. Arachidonyl-CoA + Glycerol 3-phosphate => Coenzyme A + LysoPA(20:4(5Z,8Z,11Z,14Z)/0:0); enzyme: Glycerol-3-phosphate acyltransferase (Gpam)

## Proteins
Glycerol-3-phosphate dehydrogenase [NAD(+)], cytoplasmic (Gpd1, P13707); Glycerol-3-phosphate dehydrogenase [NAD(+)], cytoplasmic (Gpd1, Q5DTS5); 1-Acyl-sn-glycerol-3-phosphate acyltransferase epsilon (Agpat5, Q9D1E8); 1-acyl-sn-glycerol-3-phosphate acyltransferase epsilon (Agpat5, Q8CGN6); Phosphatidate cytidylyltransferase 2 (Cds2, Q99L43); Phosphatidate cytidylyltransferase 2 (Cds2, Q6NSU1); CDP-diacylglycerol--glycerol-3-phosphate 3-phosphatidyltransferase, mitochondrial (Pgs1, Q8BHF7); CDP-diacylglycerol--glycerol-3-phosphate 3-phosphatidyltransferase, mitochondrial (Pgs1, Q8R4R7); Phosphatidylglycerophosphatase and protein-tyrosine phosphatase 1 (Ptpmt1, Q66GT5); Phosphatidylglycerophosphatase and protein-tyrosine phosphatase 1 (Ptpmt1, Q9D622); Glycerol-3-phosphate acyltransferase; Cardiolipin synthase

## Genes in the diagram
Gpam, Crls1

## Metabolites
Arachidonyl-CoA; Coenzyme A; Cytidine monophosphate; Cytidine triphosphate; Dihydroxyacetone phosphate; Eicosatrienoyl-CoA; Glycerol 3-phosphate; Hydrogen Ion; LysoPA(20:4(5Z,8Z,11Z,14Z)/0:0); NAD; NADH; PG(16:0/16:0); Phosphate; Pyrophosphate; Water

## References
PMID 3027100, PMID 3755721, PMID 3015943, PMID 1721057, PMID 16682971, PMID 16141072